Pathway: Phenylalanine, tyrosine and tryptophan biosynthesis - Cutibacterium acnes 6609
KEGG pathway pcn00400
Organism: Cutibacterium acnes 6609 (Prokaryotes > Bacteria > Actinomycetota > Cutibacterium)
Projected from a reference pathway through KEGG orthologs, so not all of it need apply to this organism.
Class: Metabolism > Amino acid metabolism

[Shikimate pathway, phosphoenolpyruvate + erythrose-4P => chorismate (module M00022, partly present)]
Step 1: Phosphoenolpyruvate + D-Erythrose 4-phosphate => 2-Dehydro-3-deoxy-D-arabino-heptonate 7-phosphate. Phosphoenolpyruvate + D-Erythrose 4-phosphate + H2O <=> 2-Dehydro-3-deoxy-D-arabino-heptonate 7-phosphate + Orthophosphate (R01826, EC 2.5.1.54). Catalysed by 3-deoxy-7-phosphoheptulonate synthase: TIB1ST10_03750.
Step 2: 2-Dehydro-3-deoxy-D-arabino-heptonate 7-phosphate => 3-Dehydroquinate. 2-Dehydro-3-deoxy-D-arabino-heptonate 7-phosphate <=> 3-Dehydroquinate + Orthophosphate (R03083, EC 4.2.3.4). Catalysed by 3-dehydroquinate synthase: TIB1ST10_06075.
Step 3: 3-Dehydroquinate <=> 3-Dehydroshikimate. 3-Dehydroquinate <=> 3-Dehydroshikimate + H2O (R03084, EC 4.2.1.10). Catalysed by 3-dehydroquinate dehydratase II: TIB1ST10_08660.
Step 4: 3-Dehydroshikimate <=> Shikimate. Reaction R02413. No gene is listed for this step.
Step 5: Shikimate => Shikimate 3-phosphate. ATP + Shikimate <=> ADP + Shikimate 3-phosphate (R02412, EC 2.7.1.71). Catalysed by shikimate kinase: TIB1ST10_06070.
Step 6: Shikimate 3-phosphate <=> 5-O-(1-Carboxyvinyl)-3-phosphoshikimate. Phosphoenolpyruvate + Shikimate 3-phosphate <=> Orthophosphate + 5-O-(1-Carboxyvinyl)-3-phosphoshikimate (R03460, EC 2.5.1.19). Catalysed by 3-phosphoshikimate 1-carboxyvinyltransferase: TIB1ST10_06500.
Step 7: 5-O-(1-Carboxyvinyl)-3-phosphoshikimate => Chorismate. 5-O-(1-Carboxyvinyl)-3-phosphoshikimate <=> Chorismate + Orthophosphate (R01714, EC 4.2.3.5). Catalysed by chorismate synthase: TIB1ST10_06065.

[Tryptophan biosynthesis, chorismate => tryptophan (module M00023, partly present)]
Step 1: Chorismate => Anthranilate. Reaction R00985 or R00986. No gene is listed for this step.
Step 2: Anthranilate <=> N-(5-Phospho-D-ribosyl)anthranilate. Reaction R01073. No gene is listed for this step.
Step 3: N-(5-Phospho-D-ribosyl)anthranilate <=> 1-(2-Carboxyphenylamino)-1-deoxy-D-ribulose 5-phosphate (R03509, EC 5.3.1.24). Catalysed by phosphoribosyl isomerase A: TIB1ST10_05935.
Step 4: 1-(2-Carboxyphenylamino)-1-deoxy-D-ribulose 5-phosphate <=> Indoleglycerol phosphate. 1-(2-Carboxyphenylamino)-1-deoxy-D-ribulose 5-phosphate <=> Indoleglycerol phosphate + CO2 + H2O (R03508, EC 4.1.1.48). Catalysed by indole-3-glycerol phosphate synthase: TIB1ST10_05800.
Step 5: Indoleglycerol phosphate <=> L-Tryptophan. L-Serine + Indoleglycerol phosphate <=> L-Tryptophan + D-Glyceraldehyde 3-phosphate + H2O (R02722, EC 4.2.1.20). Catalysed by tryptophan synthase alpha chain: TIB1ST10_05810; tryptophan synthase beta chain: TIB1ST10_05805.

[Tyrosine biosynthesis, chorismate => HPP => tyrosine (module M00025, partly present)]
Step 1: Chorismate <=> Prephenate (R01715, EC 5.4.99.5). Catalysed by chorismate mutase: TIB1ST10_09075.
Step 2: Prephenate <=> 3-(4-Hydroxyphenyl)pyruvate. Prephenate + NAD+ <=> 3-(4-Hydroxyphenyl)pyruvate + CO2 + NADH + H+ (R01728, EC 1.3.1.12). Catalysed by prephenate dehydrogenase: TIB1ST10_06200.
Step 3: 3-(4-Hydroxyphenyl)pyruvate <=> L-Tyrosine. L-Tyrosine + 2-Oxoglutarate <=> 3-(4-Hydroxyphenyl)pyruvate + L-Glutamate (R00734, EC 2.6.1.9). Catalysed by histidinol-phosphate aminotransferase: TIB1ST10_00165, TIB1ST10_05920.

[Further reactions]
  Phenylpyruvate <=> L-Phenylalanine. L-Phenylalanine + 2-Oxoglutarate <=> Phenylpyruvate + L-Glutamate (R00694, EC 2.6.1.9). Catalysed by histidinol-phosphate aminotransferase: TIB1ST10_00165, TIB1ST10_05920.
  Indoleglycerol phosphate <=> Indole. Indoleglycerol phosphate <=> Indole + D-Glyceraldehyde 3-phosphate (R02340, EC 4.2.1.20). Catalysed by tryptophan synthase alpha chain: TIB1ST10_05810; tryptophan synthase beta chain: TIB1ST10_05805.
  Indole => L-Tryptophan. L-Serine + Indole <=> L-Tryptophan + H2O (R00674, EC 4.2.1.20). Catalysed by tryptophan synthase alpha chain: TIB1ST10_05810; tryptophan synthase beta chain: TIB1ST10_05805.
